Nucleotide Metabolism in an organism or community that the file does not name
Subsystem of lane121s003964_megahit (franciscozorrilla/soil_auxo), a genome-scale metabolic model of an organism or community that the file does not name. It holds 5 reactions and 4 genes.
The model file names no subsystems; reactions are grouped by the subsystem or pathway that their identifiers have in BiGG, VMH, KEGG or MetaCyc, so a group may be only a fragment of its pathway.

reaction | equation | compartment | EC | gene rule | PMID
ADK2: Adenylate kinase (Inorganic triphosphate) | AMP + Inorganic triphosphate <-> ADP + Diphosphate | cytosol | 2.7.4.3 | k141_36_flag_0_multi_354_8555_len_58946_19 | -
CMPDAi: CMP deaminase | CMP + H2O + H+ -> Ammonium + UMP | cytosol | 3.5.4.12 | k141_73_flag_0_multi_308_3876_len_1381611_582 | -
CTPS1: CTP synthase  NH3 | ATP + Ammonium + UTP -> ADP + CTP + 2 H+ + Phosphate | cytosol | 6.3.4.2 | k141_77_flag_1_multi_352_9859_len_598219_163 | -
MCSNAH: 5-Methylcytosine aminohydrolase | 5-Methylcytosine + H2O + H+ -> Ammonium + Thymine | cytosol | 3.5.4.1 | k141_76_flag_1_multi_337_3775_len_13133_9 | -
NADKd: NAD kinase dTTP | DTTP + NAD+ <-> DTDP + NADP+ + H+ | cytosol | - | - | -